Threonine and Lysine Metabolism in an organism or community that the file does not name
Subsystem of 230_or_mb1_mdr_rdr_dp_mb2_lib_bz_fix (JorgeAEP/JorgeEspejel_MasterThesis), a genome-scale metabolic model of an organism or community that the file does not name. It holds 16 reactions and 23 genes.
The model file names no subsystems; reactions are grouped by the subsystem or pathway that their identifiers have in BiGG, VMH, KEGG or MetaCyc, so a group may be only a fragment of its pathway.

- L-Aspartate + ATP <-> 4-Phospho-L-aspartate + ADP in the cytosol. Aspartate kinase (EC 2.7.2.4), encoded by OLAFBI_02654 or OLAFBI_03538 or OLAFBI_04747. Rhea 23776, 23777; KEGG R00480; MetaNetX MNXR96085.
- L-Aspartate 4-semialdehyde + NADP+ + Phosphate <-> 4-Phospho-L-aspartate + H+ + NADPH in the cytosol. Aspartate-semialdehyde dehydrogenase (EC 1.2.1.11), encoded by OLAFBI_03363. Rhea 24284, 24285; KEGG R02291; MetaNetX MNXR96039.
- L-Allo-threonine + NADP+ <-> L-2-Amino-3-oxobutanoate + H+ + NADPH in the cytosol. L-allo-threonine dehydrogenase (EC 1.1.1.381), encoded by OLAFBI_02775. Rhea 30055, 30056; KEGG R10851; MetaNetX MNXR96121.
- L-Homoserine + NADP+ <-> L-Aspartate 4-semialdehyde + H+ + NADPH in the cytosol. Homoserine dehydrogenase (NADPH) (EC 1.1.1.3), encoded by OLAFBI_03538 or OLAFBI_03539 or OLAFBI_04747. Rhea 15761, 15762; KEGG R01775; MetaNetX MNXR100734.
- L-Aspartate 4-semialdehyde + Pyruvate -> 2,3-Dihydrodipicolinate + 2 H2O + H+ in the cytosol. Dihydrodipicolinate synthase, encoded by OLAFBI_00129 or OLAFBI_02294. Rhea 14845, 14846; MetaNetX MNXR125801.
- 2,3-Dihydrodipicolinate + H+ + NADPH -> NADP+ + 2,3,4,5-Tetrahydrodipicolinate in the cytosol. Dihydrodipicolinate reductase (NADPH) (EC 1.3.1.26), encoded by OLAFBI_00260 or OLAFBI_02282. MetaNetX MNXR134418.
- H2O + Succinyl-CoA + 2,3,4,5-Tetrahydrodipicolinate -> CoA + N-Succinyl-2-L-amino-6-oxoheptanedioate in the cytosol. Tetrahydrodipicolinate succinylase (EC 2.3.1.117), encoded by OLAFBI_02389 or OLAFBI_04696. Rhea 17325, 17326; KEGG R04365; MetaNetX MNXR104806.
- 2-Oxoglutarate + N-Succinyl-LL-2,6-diaminoheptanedioate <-> L-Glutamate + N-Succinyl-2-L-amino-6-oxoheptanedioate in the cytosol. Succinyldiaminopimelate transaminase (EC 2.6.1.17), encoded by OLAFBI_00001 or OLAFBI_01654 or OLAFBI_02635. Rhea 11960, 11961; KEGG R04475; MetaNetX MNXR104301.
- ATP + L-Homoserine -> ADP + H+ + O-Phospho-L-homoserine in the cytosol. Homoserine kinase (EC 2.7.1.39), encoded by OLAFBI_04746. Rhea 13985, 13986; KEGG R01771; MetaNetX MNXR100737.
- H2O + O-Phospho-L-homoserine -> Phosphate + L-Threonine in the cytosol. Threonine synthase (EC 4.2.3.1), encoded by OLAFBI_04745. Rhea 10840, 10841; KEGG R01466; MetaNetX MNXR104846.
- L-Threonine -> Acetaldehyde + Glycine in the cytosol. Threonine aldolase (EC 4.1.2.48, 4.1.2.5), encoded by OLAFBI_00187 or OLAFBI_04721. Rhea 19625, 19626; KEGG R00751; MetaNetX MNXR104833.
- H2O + N-Succinyl-LL-2,6-diaminoheptanedioate -> LL-2,6-Diaminoheptanedioate + Succinate in the cytosol. Succinyl-diaminopimelate desuccinylase (EC 3.5.1.18), no gene assigned. Rhea 22608, 22609; KEGG R02734; MetaNetX MNXR104300.
- LL-2,6-Diaminoheptanedioate <-> Meso-2,6-Diaminoheptanedioate in the cytosol. Diaminopimelate epimerase (EC 5.1.1.7), encoded by OLAFBI_02078. Rhea 15393, 15394; KEGG R02735; MetaNetX MNXR97143.
- Meso-2,6-Diaminoheptanedioate + H+ -> CO2 + L-Lysine in the cytosol. Diaminopimelate decarboxylase (EC 4.1.1.20), encoded by OLAFBI_00670 or OLAFBI_04322. Rhea 15101, 15102; KEGG R00451; MetaNetX MNXR97141.
- H+ + L-Lysine -> 1,5-Diaminopentane + CO2 in the cytosol. Lysine decarboxylase (EC 4.1.1.18), encoded by OLAFBI_01441. Rhea 22352, 22353; KEGG R00462; MetaNetX MNXR101256.
- L-Allo-threonine -> Acetaldehyde + Glycine in the cytosol. L-allo-Threonine Aldolase, encoded by OLAFBI_00187 or OLAFBI_04721.

Genes: OLAFBI_03363, OLAFBI_02654, OLAFBI_03538, OLAFBI_04747, OLAFBI_02775, OLAFBI_00670, OLAFBI_04322, OLAFBI_02078, OLAFBI_00260, OLAFBI_02282, OLAFBI_00129, OLAFBI_02294, OLAFBI_03539, OLAFBI_04746, OLAFBI_01441, OLAFBI_00001, OLAFBI_01654, OLAFBI_02635, OLAFBI_02389, OLAFBI_04696, OLAFBI_00187, OLAFBI_04721, OLAFBI_04745